bin45.mdl (vicru93/Community-scale-metabolic-modelling-in-AD): Reactions with no subsystem (part 1 of 2)
Organism: an organism or community that the file does not name
107 reactions and 271 genes.

reaction | equation | compartment | EC | gene rule | PMID
rxn05250_c0: FACOAL160(ISO) | ATP + CoA + fa6 → PPi + AMP + fa6coa | cytosol | 6.2.1.3 | bin45_IDBA_re-assembly_contigs.fa_assembly.RAST.CDS.1451 and bin45_IDBA_re-assembly_contigs.fa_assembly.RAST.CDS.1451_mRNA | -
rxn10219_c0: isohexadecanoyl-1-acylglycerol-3-phosphate O-acyltransferase | fa6coa + 1-isohexadecanoyl-sn-glycerol 3-phosphate → CoA + H+ + 1,2-diisohexadecanoyl-sn-glycerol 3-phosphate | cytosol | 2.3.1.51 | bin45_IDBA_re-assembly_contigs.fa_assembly.RAST.CDS.925 | -
rxn10225_c0: isohexadecanoyl-phosphatidate cytidylyltransferase | CTP + 1,2-diisohexadecanoyl-sn-glycerol 3-phosphate → PPi + H+ + CDP-1,2-diisohexadecanoylglycerol | cytosol | 2.7.7.41 | bin45_IDBA_re-assembly_contigs.fa_assembly.RAST.CDS.671 and bin45_IDBA_re-assembly_contigs.fa_assembly.RAST.CDS.671_mRNA | -
rxn10254_c0: anteisoheptadecanoyl-Diacylglycerol kinase | ATP + 1,2-Dianteisoheptadecanoyl-sn-glycerol ⇌ ADP + 1,2-dianteisoheptadecanoyl-sn-glycerol 3-phosphate | cytosol | 2.7.1.107 | bin45_IDBA_re-assembly_contigs.fa_assembly.RAST.CDS.1840 and bin45_IDBA_re-assembly_contigs.fa_assembly.RAST.CDS.1840_mRNA and bin45_IDBA_re-assembly_contigs.fa_assembly.RAST.CDS.1241 and bin45_IDBA_re-assembly_contigs.fa_assembly.RAST.CDS.1241_mRNA | -
rxn10221_c0: anteisoheptadecanoyl-phosphatidate cytidylyltransferase | CTP + 1,2-dianteisoheptadecanoyl-sn-glycerol 3-phosphate → PPi + H+ + CDP-1,2-dianteisoheptadecanoylglycerol | cytosol | 2.7.7.41 | bin45_IDBA_re-assembly_contigs.fa_assembly.RAST.CDS.671 and bin45_IDBA_re-assembly_contigs.fa_assembly.RAST.CDS.671_mRNA | -
rxn12846_c0: Gly-Phe aminopeptidase | H2O + Gly-Phe ⇌ Glycine + L-Phenylalanine | cytosol | 3.4.11.2 | (bin45_IDBA_re-assembly_contigs.fa_assembly.RAST.CDS.987_mRNA and bin45_IDBA_re-assembly_contigs.fa_assembly.RAST.CDS.987) or (bin45_IDBA_re-assembly_contigs.fa_assembly.RAST.CDS.809_mRNA and bin45_IDBA_re-assembly_contigs.fa_assembly.RAST.CDS.809 and bin45_IDBA_re-assembly_contigs.fa_assembly.RAST.CDS.935_mRNA and bin45_IDBA_re-assembly_contigs.fa_assembly.RAST.CDS.935) | -
rxn12641_c0: aminopeptidase | H2O + L-alanylglycine ⇌ Glycine + L-Alanine | cytosol | 3.4.13.18 | (bin45_IDBA_re-assembly_contigs.fa_assembly.RAST.CDS.987_mRNA and bin45_IDBA_re-assembly_contigs.fa_assembly.RAST.CDS.987) or (bin45_IDBA_re-assembly_contigs.fa_assembly.RAST.CDS.809_mRNA and bin45_IDBA_re-assembly_contigs.fa_assembly.RAST.CDS.809 and bin45_IDBA_re-assembly_contigs.fa_assembly.RAST.CDS.935_mRNA and bin45_IDBA_re-assembly_contigs.fa_assembly.RAST.CDS.935) | -
rxn12847_c0: Gly-Try aminopeptidase | H2O + Gly-Tyr ⇌ Glycine + L-Tyrosine | cytosol | 3.4.11.2 | (bin45_IDBA_re-assembly_contigs.fa_assembly.RAST.CDS.987_mRNA and bin45_IDBA_re-assembly_contigs.fa_assembly.RAST.CDS.987) or (bin45_IDBA_re-assembly_contigs.fa_assembly.RAST.CDS.809_mRNA and bin45_IDBA_re-assembly_contigs.fa_assembly.RAST.CDS.809 and bin45_IDBA_re-assembly_contigs.fa_assembly.RAST.CDS.935_mRNA and bin45_IDBA_re-assembly_contigs.fa_assembly.RAST.CDS.935) | -
rxn12646_c0: aminopeptidase | H2O + Gly-Gln ⇌ Glycine + L-Glutamine | cytosol | 3.4.13.18 | (bin45_IDBA_re-assembly_contigs.fa_assembly.RAST.CDS.987_mRNA and bin45_IDBA_re-assembly_contigs.fa_assembly.RAST.CDS.987) or (bin45_IDBA_re-assembly_contigs.fa_assembly.RAST.CDS.809_mRNA and bin45_IDBA_re-assembly_contigs.fa_assembly.RAST.CDS.809 and bin45_IDBA_re-assembly_contigs.fa_assembly.RAST.CDS.935_mRNA and bin45_IDBA_re-assembly_contigs.fa_assembly.RAST.CDS.935) | -
rxn12844_c0: Gly-Cys aminopeptidase | H2O + Gly-Cys ⇌ Glycine + L-Cysteine | cytosol | 3.4.11.2 | (bin45_IDBA_re-assembly_contigs.fa_assembly.RAST.CDS.987_mRNA and bin45_IDBA_re-assembly_contigs.fa_assembly.RAST.CDS.987) or (bin45_IDBA_re-assembly_contigs.fa_assembly.RAST.CDS.809_mRNA and bin45_IDBA_re-assembly_contigs.fa_assembly.RAST.CDS.809 and bin45_IDBA_re-assembly_contigs.fa_assembly.RAST.CDS.935_mRNA and bin45_IDBA_re-assembly_contigs.fa_assembly.RAST.CDS.935) | -
rxn05296_c0: Protein synthesis (B. subtilis) | 0.388589 L-Glutamate + 27.685 H2O + 35.595 ATP + 0.904338 Glycine + 0.759012 L-Alanine + 0.506271 L-Lysine + 0.356206 L-Aspartate + 0.437557 L-Arginine + 0.388589 L-Glutamine + 0.318295 L-Serine + 0.226677 L-Methionine + 0.0837204 L-Tryptophan + 0.274066 L-Phenylalanine + 0.21404 L-Tyrosine + 0.135058 L-Cysteine + 0.665814 L-Leucine + 0.140587 L-Histidine + 0.326983 L-Proline + 0.356206 L-Asparagine + 0.624744 L-Valine + 0.374372 L-Threonine + 0.428869 L-Isoleucine → Protein + 35.595 ADP + 35.595 Phosphate + 35.595 H+ | cytosol | - | bin45_IDBA_re-assembly_contigs.fa_assembly.RAST.CDS.995_mRNA and bin45_IDBA_re-assembly_contigs.fa_assembly.RAST.CDS.738 and bin45_IDBA_re-assembly_contigs.fa_assembly.RAST.CDS.98 and bin45_IDBA_re-assembly_contigs.fa_assembly.RAST.CDS.329_mRNA and bin45_IDBA_re-assembly_contigs.fa_assembly.RAST.CDS.745_mRNA and bin45_IDBA_re-assembly_contigs.fa_assembly.RAST.CDS.735 and bin45_IDBA_re-assembly_contigs.fa_assembly.RAST.CDS.592 and bin45_IDBA_re-assembly_contigs.fa_assembly.RAST.CDS.865_mRNA and bin45_IDBA_re-assembly_contigs.fa_assembly.RAST.CDS.601 and bin45_IDBA_re-assembly_contigs.fa_assembly.RAST.CDS.1331 and bin45_IDBA_re-assembly_contigs.fa_assembly.RAST.CDS.865 and bin45_IDBA_re-assembly_contigs.fa_assembly.RAST.CDS.599 and bin45_IDBA_re-assembly_contigs.fa_assembly.RAST.CDS.742 and bin45_IDBA_re-assembly_contigs.fa_assembly.RAST.CDS.980_mRNA and bin45_IDBA_re-assembly_contigs.fa_assembly.RAST.CDS.928 and bin45_IDBA_re-assembly_contigs.fa_assembly.RAST.CDS.741 and bin45_IDBA_re-assembly_contigs.fa_assembly.RAST.CDS.2046 and bin45_IDBA_re-assembly_contigs.fa_assembly.RAST.CDS.597 and bin45_IDBA_re-assembly_contigs.fa_assembly.RAST.CDS.605_mRNA and bin45_IDBA_re-assembly_contigs.fa_assembly.RAST.CDS.1590_mRNA and bin45_IDBA_re-assembly_contigs.fa_assembly.RAST.CDS.1252 and bin45_IDBA_re-assembly_contigs.fa_assembly.RAST.CDS.778 and bin45_IDBA_re-assembly_contigs.fa_assembly.RAST.CDS.980 and bin45_IDBA_re-assembly_contigs.fa_assembly.RAST.CDS.1348 and bin45_IDBA_re-assembly_contigs.fa_assembly.RAST.CDS.1007_mRNA and bin45_IDBA_re-assembly_contigs.fa_assembly.RAST.CDS.468_mRNA and bin45_IDBA_re-assembly_contigs.fa_assembly.RAST.CDS.601_mRNA and bin45_IDBA_re-assembly_contigs.fa_assembly.RAST.CDS.1034_mRNA and bin45_IDBA_re-assembly_contigs.fa_assembly.RAST.CDS.1037 and bin45_IDBA_re-assembly_contigs.fa_assembly.RAST.CDS.2203_mRNA and bin45_IDBA_re-assembly_contigs.fa_assembly.RAST.CDS.217 and bin45_IDBA_re-assembly_contigs.fa_assembly.RAST.CDS.738_mRNA and bin45_IDBA_re-assembly_contigs.fa_assembly.RAST.CDS.747 and bin45_IDBA_re-assembly_contigs.fa_assembly.RAST.CDS.2185 and bin45_IDBA_re-assembly_contigs.fa_assembly.RAST.CDS.979_mRNA and bin45_IDBA_re-assembly_contigs.fa_assembly.RAST.CDS.1331_mRNA and bin45_IDBA_re-assembly_contigs.fa_assembly.RAST.CDS.982_mRNA and bin45_IDBA_re-assembly_contigs.fa_assembly.RAST.CDS.2322_mRNA and bin45_IDBA_re-assembly_contigs.fa_assembly.RAST.CDS.1971 and bin45_IDBA_re-assembly_contigs.fa_assembly.RAST.CDS.596 and bin45_IDBA_re-assembly_contigs.fa_assembly.RAST.CDS.747_mRNA and bin45_IDBA_re-assembly_contigs.fa_assembly.RAST.CDS.1034 and bin45_IDBA_re-assembly_contigs.fa_assembly.RAST.CDS.990 and bin45_IDBA_re-assembly_contigs.fa_assembly.RAST.CDS.30_mRNA and bin45_IDBA_re-assembly_contigs.fa_assembly.RAST.CDS.1590 and bin45_IDBA_re-assembly_contigs.fa_assembly.RAST.CDS.736 and bin45_IDBA_re-assembly_contigs.fa_assembly.RAST.CDS.498 and bin45_IDBA_re-assembly_contigs.fa_assembly.RAST.CDS.748 and bin45_IDBA_re-assembly_contigs.fa_assembly.RAST.CDS.592_mRNA and bin45_IDBA_re-assembly_contigs.fa_assembly.RAST.CDS.1317 and bin45_IDBA_re-assembly_contigs.fa_assembly.RAST.CDS.722 and bin45_IDBA_re-assembly_contigs.fa_assembly.RAST.CDS.610 and bin45_IDBA_re-assembly_contigs.fa_assembly.RAST.CDS.608_mRNA and bin45_IDBA_re-assembly_contigs.fa_assembly.RAST.CDS.723 and bin45_IDBA_re-assembly_contigs.fa_assembly.RAST.CDS.608 and bin45_IDBA_re-assembly_contigs.fa_assembly.RAST.CDS.992 and bin45_IDBA_re-assembly_contigs.fa_assembly.RAST.CDS.599_mRNA and bin45_IDBA_re-assembly_contigs.fa_assembly.RAST.CDS.602_mRNA and bin45_IDBA_re-assembly_contigs.fa_assembly.RAST.CDS.1589_mRNA and bin45_IDBA_re-assembly_contigs.fa_assembly.RAST.CDS.2322 and bin45_IDBA_re-assembly_contigs.fa_assembly.RAST.CDS.979 and bin45_IDBA_re-assembly_contigs.fa_assembly.RAST.CDS.598 and bin45_IDBA_re-assembly_contigs.fa_assembly.RAST.CDS.2359 and bin45_IDBA_re-assembly_contigs.fa_assembly.RAST.CDS.986 and bin45_IDBA_re-assembly_contigs.fa_assembly.RAST.CDS.993_mRNA and bin45_IDBA_re-assembly_contigs.fa_assembly.RAST.CDS.607 and bin45_IDBA_re-assembly_contigs.fa_assembly.RAST.CDS.722_mRNA and bin45_IDBA_re-assembly_contigs.fa_assembly.RAST.CDS.994_mRNA and bin45_IDBA_re-assembly_contigs.fa_assembly.RAST.CDS.590_mRNA and bin45_IDBA_re-assembly_contigs.fa_assembly.RAST.CDS.604_mRNA and bin45_IDBA_re-assembly_contigs.fa_assembly.RAST.CDS.600 and bin45_IDBA_re-assembly_contigs.fa_assembly.RAST.CDS.218 and bin45_IDBA_re-assembly_contigs.fa_assembly.RAST.CDS.606_mRNA and bin45_IDBA_re-assembly_contigs.fa_assembly.RAST.CDS.99 and bin45_IDBA_re-assembly_contigs.fa_assembly.RAST.CDS.749_mRNA and bin45_IDBA_re-assembly_contigs.fa_assembly.RAST.CDS.2285_mRNA and bin45_IDBA_re-assembly_contigs.fa_assembly.RAST.CDS.221 and bin45_IDBA_re-assembly_contigs.fa_assembly.RAST.CDS.224 and bin45_IDBA_re-assembly_contigs.fa_assembly.RAST.CDS.742_mRNA and bin45_IDBA_re-assembly_contigs.fa_assembly.RAST.CDS.754 and bin45_IDBA_re-assembly_contigs.fa_assembly.RAST.CDS.743 and bin45_IDBA_re-assembly_contigs.fa_assembly.RAST.CDS.744_mRNA and bin45_IDBA_re-assembly_contigs.fa_assembly.RAST.CDS.609 and bin45_IDBA_re-assembly_contigs.fa_assembly.RAST.CDS.213_mRNA and bin45_IDBA_re-assembly_contigs.fa_assembly.RAST.CDS.740_mRNA and bin45_IDBA_re-assembly_contigs.fa_assembly.RAST.CDS.224_mRNA and bin45_IDBA_re-assembly_contigs.fa_assembly.RAST.CDS.885 and bin45_IDBA_re-assembly_contigs.fa_assembly.RAST.CDS.1348_mRNA and bin45_IDBA_re-assembly_contigs.fa_assembly.RAST.CDS.464 and bin45_IDBA_re-assembly_contigs.fa_assembly.RAST.CDS.589_mRNA and bin45_IDBA_re-assembly_contigs.fa_assembly.RAST.CDS.776_mRNA and bin45_IDBA_re-assembly_contigs.fa_assembly.RAST.CDS.2046_mRNA and bin45_IDBA_re-assembly_contigs.fa_assembly.RAST.CDS.736_mRNA and bin45_IDBA_re-assembly_contigs.fa_assembly.RAST.CDS.391 and bin45_IDBA_re-assembly_contigs.fa_assembly.RAST.CDS.2359_mRNA and bin45_IDBA_re-assembly_contigs.fa_assembly.RAST.CDS.329 and bin45_IDBA_re-assembly_contigs.fa_assembly.RAST.CDS.603_mRNA and bin45_IDBA_re-assembly_contigs.fa_assembly.RAST.CDS.776 and bin45_IDBA_re-assembly_contigs.fa_assembly.RAST.CDS.984 and bin45_IDBA_re-assembly_contigs.fa_assembly.RAST.CDS.464_mRNA and bin45_IDBA_re-assembly_contigs.fa_assembly.RAST.CDS.598_mRNA and bin45_IDBA_re-assembly_contigs.fa_assembly.RAST.CDS.197_mRNA and bin45_IDBA_re-assembly_contigs.fa_assembly.RAST.CDS.754_mRNA and bin45_IDBA_re-assembly_contigs.fa_assembly.RAST.CDS.312_mRNA and bin45_IDBA_re-assembly_contigs.fa_assembly.RAST.CDS.589 and bin45_IDBA_re-assembly_contigs.fa_assembly.RAST.CDS.746 and bin45_IDBA_re-assembly_contigs.fa_assembly.RAST.CDS.607_mRNA and bin45_IDBA_re-assembly_contigs.fa_assembly.RAST.CDS.739 and bin45_IDBA_re-assembly_contigs.fa_assembly.RAST.CDS.590 and bin45_IDBA_re-assembly_contigs.fa_assembly.RAST.CDS.985_mRNA and bin45_IDBA_re-assembly_contigs.fa_assembly.RAST.CDS.1589 and bin45_IDBA_re-assembly_contigs.fa_assembly.RAST.CDS.745 and bin45_IDBA_re-assembly_contigs.fa_assembly.RAST.CDS.737 and bin45_IDBA_re-assembly_contigs.fa_assembly.RAST.CDS.28 and bin45_IDBA_re-assembly_contigs.fa_assembly.RAST.CDS.725 and bin45_IDBA_re-assembly_contigs.fa_assembly.RAST.CDS.312 and bin45_IDBA_re-assembly_contigs.fa_assembly.RAST.CDS.596_mRNA and bin45_IDBA_re-assembly_contigs.fa_assembly.RAST.CDS.30 and bin45_IDBA_re-assembly_contigs.fa_assembly.RAST.CDS.995 and bin45_IDBA_re-assembly_contigs.fa_assembly.RAST.CDS.990_mRNA and bin45_IDBA_re-assembly_contigs.fa_assembly.RAST.CDS.610_mRNA and bin45_IDBA_re-assembly_contigs.fa_assembly.RAST.CDS.2285 and bin45_IDBA_re-assembly_contigs.fa_assembly.RAST.CDS.597_mRNA and bin45_IDBA_re-assembly_contigs.fa_assembly.RAST.CDS.740 and bin45_IDBA_re-assembly_contigs.fa_assembly.RAST.CDS.737_mRNA and bin45_IDBA_re-assembly_contigs.fa_assembly.RAST.CDS.218_mRNA and bin45_IDBA_re-assembly_contigs.fa_assembly.RAST.CDS.723_mRNA and bin45_IDBA_re-assembly_contigs.fa_assembly.RAST.CDS.1252_mRNA and bin45_IDBA_re-assembly_contigs.fa_assembly.RAST.CDS.1037_mRNA and bin45_IDBA_re-assembly_contigs.fa_assembly.RAST.CDS.606 and bin45_IDBA_re-assembly_contigs.fa_assembly.RAST.CDS.864 and bin45_IDBA_re-assembly_contigs.fa_assembly.RAST.CDS.746_mRNA and bin45_IDBA_re-assembly_contigs.fa_assembly.RAST.CDS.468 and bin45_IDBA_re-assembly_contigs.fa_assembly.RAST.CDS.197 and bin45_IDBA_re-assembly_contigs.fa_assembly.RAST.CDS.864_mRNA and bin45_IDBA_re-assembly_contigs.fa_assembly.RAST.CDS.2203 and bin45_IDBA_re-assembly_contigs.fa_assembly.RAST.CDS.604 and bin45_IDBA_re-assembly_contigs.fa_assembly.RAST.CDS.749 and bin45_IDBA_re-assembly_contigs.fa_assembly.RAST.CDS.739_mRNA and bin45_IDBA_re-assembly_contigs.fa_assembly.RAST.CDS.993 and bin45_IDBA_re-assembly_contigs.fa_assembly.RAST.CDS.777_mRNA and bin45_IDBA_re-assembly_contigs.fa_assembly.RAST.CDS.602 and bin45_IDBA_re-assembly_contigs.fa_assembly.RAST.CDS.741_mRNA and bin45_IDBA_re-assembly_contigs.fa_assembly.RAST.CDS.725_mRNA and bin45_IDBA_re-assembly_contigs.fa_assembly.RAST.CDS.1007 and bin45_IDBA_re-assembly_contigs.fa_assembly.RAST.CDS.777 and bin45_IDBA_re-assembly_contigs.fa_assembly.RAST.CDS.982 and bin45_IDBA_re-assembly_contigs.fa_assembly.RAST.CDS.213 and bin45_IDBA_re-assembly_contigs.fa_assembly.RAST.CDS.600_mRNA and bin45_IDBA_re-assembly_contigs.fa_assembly.RAST.CDS.603 and bin45_IDBA_re-assembly_contigs.fa_assembly.RAST.CDS.885_mRNA and bin45_IDBA_re-assembly_contigs.fa_assembly.RAST.CDS.735_mRNA and bin45_IDBA_re-assembly_contigs.fa_assembly.RAST.CDS.743_mRNA and bin45_IDBA_re-assembly_contigs.fa_assembly.RAST.CDS.605 and bin45_IDBA_re-assembly_contigs.fa_assembly.RAST.CDS.992_mRNA and bin45_IDBA_re-assembly_contigs.fa_assembly.RAST.CDS.744 and bin45_IDBA_re-assembly_contigs.fa_assembly.RAST.CDS.994 and bin45_IDBA_re-assembly_contigs.fa_assembly.RAST.CDS.28_mRNA and bin45_IDBA_re-assembly_contigs.fa_assembly.RAST.CDS.2185_mRNA and bin45_IDBA_re-assembly_contigs.fa_assembly.RAST.CDS.985 and bin45_IDBA_re-assembly_contigs.fa_assembly.RAST.CDS.986_mRNA and bin45_IDBA_re-assembly_contigs.fa_assembly.RAST.CDS.217_mRNA and bin45_IDBA_re-assembly_contigs.fa_assembly.RAST.CDS.928_mRNA and bin45_IDBA_re-assembly_contigs.fa_assembly.RAST.CDS.498_mRNA | -
bio1_biomass: GramNegativeBiomass | 0.0121667 DNA + 0.544167 Protein + 0.191167 mRNA + 0.00160004 CoA + 0.00160004 ACP + 0.00160004 NAD + 0.00160004 NADP + 0.00160004 K+ + 0.00160004 Mg + 0.00160004 fe3 + 0.00160004 Ca2+ + 0.00160004 Cl- + 0.00160004 Co2+ + 0.00160004 Cu2+ + 0.00160004 FAD + 0.00160004 Fe2+ + 0.00160004 Mn2+ + 0.00160004 Sulfate + 0.00160004 Zn2+ + 0.00160004 Pyridoxal phosphate + 0.00160004 Riboflavin + 0.00160004 S-Adenosyl-L-methionine + 0.00160004 10-Formyltetrahydrofolate + 0.00160004 Tetrahydrofolate + 0.00160004 5-Methyltetrahydrofolate + 0.00160004 GSH + 0.00160004 Heme + 0.00160004 Siroheme + 0.00160004 Spermidine + 0.00160004 Putrescine + 0.00160004 TPP + 0.00160004 Ubiquinone-8 + 0.00160004 2-Demethylmenaquinone 8 + 0.00160004 Menaquinone 8 + 0.00160004 Calomide + 0.0248035 Stearoylcardiolipin (B. subtilis) + 0.0248035 Phosphatidylglycerol dioctadecanoyl + 0.0248035 phosphatidylethanolamine dioctadecanoyl + 0.0320793 Lauroyl-KDO2-lipid IV(A) + 0.0320793 Bactoprenyl diphosphate + 0.0320793 Peptidoglycan polymer (n subunits) + 40 ATP + 40 H2O → 0.00160004 apo-ACP + 39.9984 Phosphate + 0.00160004 Dimethylbenzimidazole + 0.00160004 Cobinamide + 0.0320793 Peptidoglycan polymer (n-1 subunits) + 40 ADP + 40 H+ + Biomass | cytosol | - | - | -
rxn10195_c0: Teichoic acid (glucose substituted) export | Prenol-45n teichoic acid-glucose substituted + Peptidoglycan polymer (n-1 subunits) ⇌ H+ + Undecaprenylphosphate + glycerol teichoic acid (n=45), linked, glucose substituted | cytosol | 3.6.3.40 | bin45_IDBA_re-assembly_contigs.fa_assembly.RAST.CDS.1616_mRNA and bin45_IDBA_re-assembly_contigs.fa_assembly.RAST.CDS.1616 and bin45_IDBA_re-assembly_contigs.fa_assembly.RAST.CDS.571_mRNA and bin45_IDBA_re-assembly_contigs.fa_assembly.RAST.CDS.571 | -
rxn10194_c0: Teichoic acid (unsubstituted) export | Prenol-45n teichoic acid + Peptidoglycan polymer (n-1 subunits) ⇌ H+ + Undecaprenylphosphate + glycerol teichoic acid (n=45), linked, unsubstituted | cytosol | 3.6.3.40 | bin45_IDBA_re-assembly_contigs.fa_assembly.RAST.CDS.1616_mRNA and bin45_IDBA_re-assembly_contigs.fa_assembly.RAST.CDS.1616 and bin45_IDBA_re-assembly_contigs.fa_assembly.RAST.CDS.571_mRNA and bin45_IDBA_re-assembly_contigs.fa_assembly.RAST.CDS.571 | -
rxn10196_c0: Teichoic acid (D-alanine substituted) export | Prenol-45n teichoic acid-alanine substituted + Peptidoglycan polymer (n-1 subunits) ⇌ H+ + Undecaprenylphosphate + glycerol teichoic acid (n=45), linked, D-ala substituted | cytosol | 3.6.3.40 | bin45_IDBA_re-assembly_contigs.fa_assembly.RAST.CDS.1616_mRNA and bin45_IDBA_re-assembly_contigs.fa_assembly.RAST.CDS.1616 and bin45_IDBA_re-assembly_contigs.fa_assembly.RAST.CDS.571_mRNA and bin45_IDBA_re-assembly_contigs.fa_assembly.RAST.CDS.571 | -
rxn10199_c0: Peptidoglycan subunit synthesis | Undecaprenyl-diphospho-N-acetylmuramoyl--N-acetylglucosamine-L-ala-D-glu-meso-2-6-diaminopimeloyl-D-ala-D-ala + Peptidoglycan polymer (n-1 subunits) ⇌ Bactoprenyl diphosphate + Peptidoglycan polymer (n subunits) | cytosol | - | bin45_IDBA_re-assembly_contigs.fa_assembly.RAST.CDS.2125 and bin45_IDBA_re-assembly_contigs.fa_assembly.RAST.CDS.139 | -
rxn12845_c0: Gly-Leu aminopeptidase | H2O + Gly-Leu ⇌ Glycine + L-Leucine | cytosol | 3.4.11.2 | (bin45_IDBA_re-assembly_contigs.fa_assembly.RAST.CDS.987_mRNA and bin45_IDBA_re-assembly_contigs.fa_assembly.RAST.CDS.987) or (bin45_IDBA_re-assembly_contigs.fa_assembly.RAST.CDS.809_mRNA and bin45_IDBA_re-assembly_contigs.fa_assembly.RAST.CDS.809 and bin45_IDBA_re-assembly_contigs.fa_assembly.RAST.CDS.935_mRNA and bin45_IDBA_re-assembly_contigs.fa_assembly.RAST.CDS.935) | -
rxn12635_c0: aminopeptidase | H2O + Gly-Met ⇌ Glycine + L-Methionine | cytosol | 3.4.13.18 | (bin45_IDBA_re-assembly_contigs.fa_assembly.RAST.CDS.987_mRNA and bin45_IDBA_re-assembly_contigs.fa_assembly.RAST.CDS.987) or (bin45_IDBA_re-assembly_contigs.fa_assembly.RAST.CDS.809_mRNA and bin45_IDBA_re-assembly_contigs.fa_assembly.RAST.CDS.809 and bin45_IDBA_re-assembly_contigs.fa_assembly.RAST.CDS.935_mRNA and bin45_IDBA_re-assembly_contigs.fa_assembly.RAST.CDS.935) | -
rxn12645_c0: methionyl aminopeptidase | H2O + gly-asn-L ⇌ Glycine + L-Asparagine | cytosol | - | (bin45_IDBA_re-assembly_contigs.fa_assembly.RAST.CDS.987_mRNA and bin45_IDBA_re-assembly_contigs.fa_assembly.RAST.CDS.987) or (bin45_IDBA_re-assembly_contigs.fa_assembly.RAST.CDS.809_mRNA and bin45_IDBA_re-assembly_contigs.fa_assembly.RAST.CDS.809 and bin45_IDBA_re-assembly_contigs.fa_assembly.RAST.CDS.935_mRNA and bin45_IDBA_re-assembly_contigs.fa_assembly.RAST.CDS.935) | -
rxn12636_c0: methionyl aminopeptidase | H2O + H+ + met-L-ala-L ⇌ L-Alanine + L-Methionine | cytosol | - | (bin45_IDBA_re-assembly_contigs.fa_assembly.RAST.CDS.987_mRNA and bin45_IDBA_re-assembly_contigs.fa_assembly.RAST.CDS.987) or (bin45_IDBA_re-assembly_contigs.fa_assembly.RAST.CDS.809_mRNA and bin45_IDBA_re-assembly_contigs.fa_assembly.RAST.CDS.809 and bin45_IDBA_re-assembly_contigs.fa_assembly.RAST.CDS.935_mRNA and bin45_IDBA_re-assembly_contigs.fa_assembly.RAST.CDS.935) | -
rxn12644_c0: methionyl aminopeptidase | H2O + ala-L-Thr-L ⇌ L-Alanine + L-Threonine | cytosol | - | (bin45_IDBA_re-assembly_contigs.fa_assembly.RAST.CDS.987_mRNA and bin45_IDBA_re-assembly_contigs.fa_assembly.RAST.CDS.987) or (bin45_IDBA_re-assembly_contigs.fa_assembly.RAST.CDS.809_mRNA and bin45_IDBA_re-assembly_contigs.fa_assembly.RAST.CDS.809 and bin45_IDBA_re-assembly_contigs.fa_assembly.RAST.CDS.935_mRNA and bin45_IDBA_re-assembly_contigs.fa_assembly.RAST.CDS.935) | -
rxn12639_c0: aminopeptidase | H2O + Ala-Gln ⇌ L-Alanine + L-Glutamine | cytosol | 3.4.13.18 | bin45_IDBA_re-assembly_contigs.fa_assembly.RAST.CDS.809_mRNA and bin45_IDBA_re-assembly_contigs.fa_assembly.RAST.CDS.809 and bin45_IDBA_re-assembly_contigs.fa_assembly.RAST.CDS.935_mRNA and bin45_IDBA_re-assembly_contigs.fa_assembly.RAST.CDS.935 | -
rxn12640_c0: methionyl aminopeptidase | H2O + ala-L-glu-L ⇌ L-Glutamate + L-Alanine | cytosol | - | (bin45_IDBA_re-assembly_contigs.fa_assembly.RAST.CDS.987_mRNA and bin45_IDBA_re-assembly_contigs.fa_assembly.RAST.CDS.987) or (bin45_IDBA_re-assembly_contigs.fa_assembly.RAST.CDS.809_mRNA and bin45_IDBA_re-assembly_contigs.fa_assembly.RAST.CDS.809 and bin45_IDBA_re-assembly_contigs.fa_assembly.RAST.CDS.935_mRNA and bin45_IDBA_re-assembly_contigs.fa_assembly.RAST.CDS.935) | -
rxn01210_c0: 10-Formyltetrahydrofolate:L-glutamate ligase (ADP-forming) | ATP + L-Glutamate + 10-Formyltetrahydrofolate → ADP + Phosphate + H+ + 10-Formyl-THF-L-glutamate | cytosol | 6.3.2.12, 6.3.2.17 | bin45_IDBA_re-assembly_contigs.fa_assembly.RAST.CDS.1105 | -
rxn12633_c0: aminopeptidase | H2O + ala-L-asp-L ⇌ L-Alanine + L-Aspartate | cytosol | 3.4.13.18 | (bin45_IDBA_re-assembly_contigs.fa_assembly.RAST.CDS.987_mRNA and bin45_IDBA_re-assembly_contigs.fa_assembly.RAST.CDS.987) or (bin45_IDBA_re-assembly_contigs.fa_assembly.RAST.CDS.809_mRNA and bin45_IDBA_re-assembly_contigs.fa_assembly.RAST.CDS.809 and bin45_IDBA_re-assembly_contigs.fa_assembly.RAST.CDS.935_mRNA and bin45_IDBA_re-assembly_contigs.fa_assembly.RAST.CDS.935) | -
rxn12642_c0: aminopeptidase | H2O + Ala-His ⇌ L-Alanine + L-Histidine | cytosol | 3.4.13.18 | (bin45_IDBA_re-assembly_contigs.fa_assembly.RAST.CDS.987_mRNA and bin45_IDBA_re-assembly_contigs.fa_assembly.RAST.CDS.987) or (bin45_IDBA_re-assembly_contigs.fa_assembly.RAST.CDS.809_mRNA and bin45_IDBA_re-assembly_contigs.fa_assembly.RAST.CDS.809 and bin45_IDBA_re-assembly_contigs.fa_assembly.RAST.CDS.935_mRNA and bin45_IDBA_re-assembly_contigs.fa_assembly.RAST.CDS.935) | -
rxn02153_c0: D-Methionine:pyruvate aminotransferase | L-Alanine + 4-methylthio 2-oxobutyrate → Pyruvate + D-Methionine | cytosol | 2.6.1.41 | - | -
rxn00460_c0: UTP:pyruvate 2-O-phosphotransferase | Pyruvate + UTP → UDP + Phosphoenolpyruvate + H+ | cytosol | 2.7.1.40 | bin45_IDBA_re-assembly_contigs.fa_assembly.RAST.CDS.415_mRNA and bin45_IDBA_re-assembly_contigs.fa_assembly.RAST.CDS.415 | -
rxn00411_c0: CTP:pyruvate 2-O-phosphotransferase | Pyruvate + CTP → Phosphoenolpyruvate + H+ + CDP | cytosol | 2.7.1.40 | bin45_IDBA_re-assembly_contigs.fa_assembly.RAST.CDS.415_mRNA and bin45_IDBA_re-assembly_contigs.fa_assembly.RAST.CDS.415 | -
rxn11347_c0: Aminotransferase | L-Methionine + 3MOP → 4-methylthio 2-oxobutyrate + L-Isoleucine | cytosol | - | - | -
rxn01577_c0: Valine:(S)-3-methyl-2-oxopentanoate aminotransferase | 3-Methyl-2-oxobutanoate + L-Isoleucine → L-Valine + 3MOP | cytosol | 2.6.1.32 | - | -
rxn05401_c0: 13-methyl-3-oxo-tetra-decanoyl-ACP:NADP+ oxidoreductase | NADPH + H+ + 13-methyl-3-oxo-tetra-decanoyl-ACP ⇌ NADP + 13-methyl-3-hydroxy-tetra-decanoyl-ACP | cytosol | 1.1.1.0 | bin45_IDBA_re-assembly_contigs.fa_assembly.RAST.CDS.1505_mRNA and bin45_IDBA_re-assembly_contigs.fa_assembly.RAST.CDS.1505 | -
rxn05418_c0: 8-methyl-3-oxo-nonanoyl-ACP:NADP+ oxidoreductase | NADPH + H+ + 8-methyl-3-oxo-nonanoyl-ACP ⇌ NADP + 8-methyl-3-hydroxy-nonanoyl-ACP | cytosol | 1.1.1.0 | bin45_IDBA_re-assembly_contigs.fa_assembly.RAST.CDS.1505_mRNA and bin45_IDBA_re-assembly_contigs.fa_assembly.RAST.CDS.1505 | -
rxn10060_c0: NAD kinase (dTTP) | NAD + TTP → NADP + H+ + dTDP | cytosol | 2.7.1.23 | bin45_IDBA_re-assembly_contigs.fa_assembly.RAST.CDS.1168_mRNA and bin45_IDBA_re-assembly_contigs.fa_assembly.RAST.CDS.1168 | -
rxn12638_c0: methionyl aminopeptidase | H2O + gly-pro-L → Glycine + L-Proline | cytosol | - | (bin45_IDBA_re-assembly_contigs.fa_assembly.RAST.CDS.987_mRNA and bin45_IDBA_re-assembly_contigs.fa_assembly.RAST.CDS.987) or (bin45_IDBA_re-assembly_contigs.fa_assembly.RAST.CDS.809_mRNA and bin45_IDBA_re-assembly_contigs.fa_assembly.RAST.CDS.809 and bin45_IDBA_re-assembly_contigs.fa_assembly.RAST.CDS.935_mRNA and bin45_IDBA_re-assembly_contigs.fa_assembly.RAST.CDS.935) | -
rxn05248_c0: FACOAL150(anteiso) | ATP + CoA + fa4 → PPi + AMP + fa4coa | cytosol | 6.2.1.3 | bin45_IDBA_re-assembly_contigs.fa_assembly.RAST.CDS.1451 and bin45_IDBA_re-assembly_contigs.fa_assembly.RAST.CDS.1451_mRNA | -